AGORA2 Mycobacterium abscessus 4S 0726 RA: Terpenoid backbone biosynthesis
Organism: Mycobacterium abscessus 4S 0726 RA
15 reactions and 9 genes.
Reactions are grouped by the subsystem they have in other AGORA2 strains.

- Glyceraldehyde 3-phosphate + H+ + Pyruvate → CO2 + 1-deoxy-D-xylulose 5-phosphate in the cytoplasm. 1-deoxy-D-xylulose 5-phosphate synthase (EC 4.1.3.37), encoded by 1001726.3.2611.peg.
- 1-deoxy-D-xylulose 5-phosphate + H+ + NADPH ⇌ 2-C-methyl-D-erythritol 4-phosphate + NADP+ in the cytoplasm. 1-deoxy-D-xylulose reductoisomerase, reversible (EC 1.1.1.267), encoded by HJ85_RS09430 or HJ85_RS09020.
- 2-C-methyl-D-erythritol 4-phosphate + CTP + H+ → 4-(cytidine 5-diphospho)-2-C-methyl-D-erythritol + Diphosphate in the cytoplasm. 2-C-methyl-D-erythritol 4-phosphate cytidylyltransferase (EC 2.7.7.60), encoded by HJ85_RS21035.
- 4-(cytidine 5-diphospho)-2-C-methyl-D-erythritol + ATP → 2-phospho-4-(cytidine 5-diphospho)-2-C-methyl-D-erythritol + ADP + H+ in the cytoplasm. 4-(cytidine 5-diphospho)-2-C-methyl-D-erythritol kinase (EC 2.7.1.148), encoded by HJ85_RS18390.
- 2-phospho-4-(cytidine 5-diphospho)-2-C-methyl-D-erythritol → 2-C-methyl-D-erythritol 2,4-cyclodiphosphate + CMP in the cytoplasm. 2-C-methyl-D-erythritol 2,4-cyclodiphosphate synthase (EC 4.6.1.12), encoded by HJ85_RS21030.
- 2-C-methyl-D-erythritol 2,4-cyclodiphosphate + NADH → 1-hydroxy-2-methyl-2-(E)-butenyl 4-diphosphate + H2O + NAD+ in the cytoplasm. 2C-methyl-D-erythritol 2,4 cyclodiphosphate dehydratase (EC 1.17.7.1), encoded by HJ85_RS09440.
- 1-hydroxy-2-methyl-2-(E)-butenyl 4-diphosphate + H+ + NADH → Dimethylallyl diphosphate + H2O + NAD+ in the cytoplasm. 1-hydroxy-2-methyl-2-(E)-butenyl 4-diphosphate reductase (dmpp) (EC 1.17.1.2), encoded by HJ85_RS17790.
- 1-hydroxy-2-methyl-2-(E)-butenyl 4-diphosphate + H+ + NADPH ⇌ Dimethylallyl diphosphate + H2O + NADP+ in the cytoplasm. 4-hydroxy-3-methylbut-2-enyl diphosphate reductase (NADP), reversible (EC 1.17.1.2), encoded by HJ85_RS17790.
- 1-hydroxy-2-methyl-2-(E)-butenyl 4-diphosphate + H+ + NADH → H2O + Isopentenyl diphosphate + NAD+ in the cytoplasm. 1-hydroxy-2-methyl-2-(E)-butenyl 4-diphosphate reductase (ipdp) (EC 1.17.1.2), encoded by HJ85_RS17790.
- 2-trans,6-trans,10-trans-geranylgeranyl diphosphate(3-) + Isopentenyl diphosphate → all-trans-Pentaprenyl diphosphate + Diphosphate in the cytoplasm. geranylgeranyltranstransferase (EC 2.5.1.81), encoded by HJ85_RS05400.
- Isopentenyl diphosphate + all-trans-Pentaprenyl diphosphate → all-trans-Hexaprenyl diphosphate + Diphosphate in the cytoplasm. trans-pentaprenyltranstransferase (EC 2.5.1.90), encoded by HJ85_RS05400.
- all-trans-Hexaprenyl diphosphate + Isopentenyl diphosphate → all-trans-Heptaprenyl diphosphate + Diphosphate in the cytoplasm. trans-hexaprenyltranstransferase (EC 2.5.1.30), encoded by HJ85_RS05400.
- all-trans-Heptaprenyl diphosphate + Isopentenyl diphosphate → all-trans-Octaprenyl diphosphate + Diphosphate in the cytoplasm. all-trans-Heptaprenyltransferase (EC 2.5.1.90), encoded by HJ85_RS05400.
- Isopentenyl diphosphate + all-trans-Octaprenyl diphosphate → all-trans-Nonaprenyl diphosphate; solanesyl diphosphate + Diphosphate in the cytoplasm. All-trans-Octaprenyltransferase, encoded by HJ85_RS05400.
- 1-hydroxy-2-methyl-2-(E)-butenyl 4-diphosphate + H+ + NADPH → H2O + Isopentenyl diphosphate + NADP+ in the cytoplasm. isopentenyl-diphosphateNAD(P)+ oxidoreductase (EC 1.17.1.2), encoded by HJ85_RS17790.

Genes: HJ85_RS18390, HJ85_RS17790, HJ85_RS09430, HJ85_RS09020, 1001726.3.2611.peg, HJ85_RS05400, HJ85_RS09440, HJ85_RS21030, HJ85_RS21035